model (mjenior/Klebsiella_2021): Transport, Inner Membrane
Organism: Klebsiella pneumoniae subsp. pneumoniae MGH 78578
29 reactions and 37 genes.
The model file names no subsystems; reactions are grouped by the subsystem or pathway that their identifiers have in BiGG, VMH, KEGG or MetaCyc, so a group may be only a fragment of its pathway.

reaction | equation | compartment | EC | gene rule | PMID
ADNt2pp: Adenosine transport in via proton symport (periplasm) | Adenosine [periplasm] + H+ [periplasm] → Adenosine [cytosol] + H+ [cytosol] | several | - | nupG [KPN_03396] or nupC [KPN_02744] | -
CO2tpp: CO2 transporter via diffusion (periplasm) | CO2 [cytosol] → CO2 [periplasm] | several | - | KPN_SPONT | -
CYSabcpp: L-cysteine uptake via ABC system (periplasm) | ATP C10H12N5O13P3 [cytosol] + L-Cysteine [periplasm] + H2O [cytosol] → ADP C10H12N5O10P2 [cytosol] + L-Cysteine [cytosol] + H+ [cytosol] + Phosphate [cytosol] | several | 3.6.3.21 | - | -
DCYTt2pp: Deoxycytidine transport in via proton symport (periplasm) | Deoxycytidine [periplasm] + H+ [periplasm] → Deoxycytidine [cytosol] + H+ [cytosol] | several | - | nupG [KPN_03396] or nupC [KPN_02744] | -
DALAt2pp: D-alanine transport in via proton symport (periplasm) | D-Alanine [periplasm] + H+ [periplasm] → D-Alanine [cytosol] + H+ [cytosol] | several | - | cycA [KPN_04601] | -
ARGabcpp: L-arginine transport via ABC system (periplasm) | L-Arginine [periplasm] + ATP C10H12N5O13P3 [cytosol] + H2O [cytosol] → ADP C10H12N5O10P2 [cytosol] + L-Arginine [cytosol] + H+ [cytosol] + Phosphate [cytosol] | several | 3.6.3.21 | (argT [KPN_02700] and hisQ [KPN_02698] and hisM [KPN_02697] and hisP [KPN_02696]) or (artP [KPN_00897] and artJ [KPN_00893] and artI [KPN_00896] and artM [KPN_00894] and artQ [KPN_00895]) | -
FRUpts2pp: Fructose transport via PEP:Pyr PTS (f6p generating) (periplasm) | D-Fructose [periplasm] + Phosphoenolpyruvate [cytosol] → D-Fructose 6-phosphate [cytosol] + Pyruvate [cytosol] | several | - | manZ [KPN_02335] and ptsI [KPN_02763] and manY [KPN_02334] and manX [KPN_02333] and ptsH [KPN_02762] | -
GLCptspp: D-glucose transport via PEP:Pyr PTS (periplasm) | D-Glucose [periplasm] + Phosphoenolpyruvate [cytosol] → D-Glucose 6-phosphate [cytosol] + Pyruvate [cytosol] | several | - | (manZ [KPN_02335] and ptsI [KPN_02763] and manY [KPN_02334] and ptsH [KPN_02762] and manX [KPN_02333]) or (crr [KPN_02764] and ptsI [KPN_02763] and malX [KPN_01512] and ptsH [KPN_02762]) or (crr [KPN_02764] and ptsI [KPN_02763] and ptsG [KPN_01099] and ptsH [KPN_02762]) | -
GLYCtpp: Glycerol transport via channel (periplasm) | Glycerol [periplasm] → Glycerol [cytosol] | several | - | glpF [KPN_03485] or glpF [KPN_04010] | -
GLYt2pp: Glycine transport in via proton symport (periplasm) | Glycine [periplasm] + H+ [periplasm] → Glycine [cytosol] + H+ [cytosol] | several | - | cycA [KPN_04601] or KPN_01014 | -
H2Otpp: H2O transport via diffusion (periplasm) | H2O [cytosol] → H2O [periplasm] | several | - | aqpZ [KPN_00909] | -
ILEt2rpp: L-isoleucine reversible transport via proton symport (periplasm) | H+ [periplasm] + L-Isoleucine [periplasm] → H+ [cytosol] + L-Isoleucine [cytosol] | several | - | brnQ [KPN_00342] | -
HISt2rpp: L-histidine reversible transport via proton symport (periplasm) | H+ [periplasm] + L-Histidine [periplasm] → H+ [cytosol] + L-Histidine [cytosol] | several | - | aroP [KPN_00116] | -
LYSt2pp: L-lysine transport in via proton symport (periplasm) | H+ [periplasm] + L-Lysine [periplasm] → H+ [cytosol] + L-Lysine [cytosol] | several | - | lysP [KPN_02594] | -
METabcpp: L-methionine transport via ABC system (periplasm) | ATP C10H12N5O13P3 [cytosol] + H2O [cytosol] + L-Methionine [periplasm] → ADP C10H12N5O10P2 [cytosol] + H+ [cytosol] + L-Methionine [cytosol] + Phosphate [cytosol] | several | - | metQ [KPN_00211] and metN [KPN_00213] and metI [KPN_00212] | -
LEUt2rpp: L-leucine reversible transport via proton symport (periplasm) | H+ [periplasm] + L-Leucine [periplasm] → H+ [cytosol] + L-Leucine [cytosol] | several | - | brnQ [KPN_00342] | -
PE160abcpp: Phosphatidylethanolamine transport via ABC system (n-C16:0, periplasm) | ATP C10H12N5O13P3 [cytosol] + H2O [cytosol] + Phosphatidylethanolamine (dihexadecanoyl, n-C16:0) [cytosol] → ADP C10H12N5O10P2 [cytosol] + H+ [cytosol] + Phosphatidylethanolamine (dihexadecanoyl, n-C16:0) [periplasm] + Phosphate [cytosol] | several | - | msbA [KPN_00941] | -
PE161abcpp: Phosphatidylethanolamine transport via ABC system (n-C16:1, periplasm) | ATP C10H12N5O13P3 [cytosol] + H2O [cytosol] + Phosphatidylethanolamine (dihexadec-9enoyl, n-C16:1) [cytosol] → ADP C10H12N5O10P2 [cytosol] + H+ [cytosol] + Phosphatidylethanolamine (dihexadec-9enoyl, n-C16:1) [periplasm] + Phosphate [cytosol] | several | - | msbA [KPN_00941] | -
PE181abcpp: Phosphatidylethanolamine transport via ABC system (n-C18:1, periplasm) | ATP C10H12N5O13P3 [cytosol] + H2O [cytosol] + Phosphatidylethanolamine (dioctadec-11-enoyl, n-C18:1) [cytosol] → ADP C10H12N5O10P2 [cytosol] + H+ [cytosol] + Phosphatidylethanolamine (dioctadec-11-enoyl, n-C18:1) [periplasm] + Phosphate [cytosol] | several | - | msbA [KPN_00941] | -
PG160abcpp: Phosphatidylglycerol transport via ABC system (n-C16:0, periplasm) | ATP C10H12N5O13P3 [cytosol] + H2O [cytosol] + Phosphatidylglycerol (dihexadecanoyl, n-C16:0) [cytosol] → ADP C10H12N5O10P2 [cytosol] + H+ [cytosol] + Phosphatidylglycerol (dihexadecanoyl, n-C16:0) [periplasm] + Phosphate [cytosol] | several | - | msbA [KPN_00941] | -
PG161abcpp: Phosphatidylglycerol transport via ABC system (n-C16:1, periplasm) | ATP C10H12N5O13P3 [cytosol] + H2O [cytosol] + Phosphatidylglycerol (dihexadec-9-enoyl, n-C16:1) [cytosol] → ADP C10H12N5O10P2 [cytosol] + H+ [cytosol] + Phosphatidylglycerol (dihexadec-9-enoyl, n-C16:1) [periplasm] + Phosphate [cytosol] | several | - | msbA [KPN_00941] | -
PHEt2rpp: L-phenylalanine reversible transport via proton symport (periplasm) | H+ [periplasm] + L-Phenylalanine [periplasm] → H+ [cytosol] + L-Phenylalanine [cytosol] | several | - | KPN_00537 or aroP [KPN_00116] | -
PG181abcpp: Phosphatidylglycerol transport via ABC system (n-C18:1, periplasm) | ATP C10H12N5O13P3 [cytosol] + H2O [cytosol] + Phosphatidylglycerol (dioctadec-11-enoyl, n-C18:1) [cytosol] → ADP C10H12N5O10P2 [cytosol] + H+ [cytosol] + Phosphatidylglycerol (dioctadec-11-enoyl, n-C18:1) [periplasm] + Phosphate [cytosol] | several | - | msbA [KPN_00941] | -
TRPt2rpp: L-tryptophan reversible transport via proton symport (periplasm) | H+ [periplasm] + L-Tryptophan [periplasm] → H+ [cytosol] + L-Tryptophan [cytosol] | several | - | mtr [KPN_03569] or aroP [KPN_00116] | -
TYRt2rpp: L-tyrosine reversible transport via proton symport (periplasm) | H+ [periplasm] + L-Tyrosine [periplasm] → H+ [cytosol] + L-Tyrosine [cytosol] | several | - | KPN_00537 or aroP [KPN_00116] or tyrP [KPN_02404] | -
URAt2pp_copy2: Uracil transport in via proton symport (periplasm) | H+ [periplasm] + Uracil [periplasm] ⇌ H+ [cytosol] + Uracil [cytosol] | several | - | ycdG [KPN_01032] | -
VALt2rpp: L-valine reversible transport via proton symport (periplasm) | H+ [cytosol] + L-Valine [cytosol] → H+ [periplasm] + L-Valine [periplasm] | several | - | brnQ [KPN_00342] | -
PROt2rpp: L-proline reversible transport via proton symport (periplasm) | H+ [cytosol] + L-Proline [cytosol] → H+ [periplasm] + L-Proline [periplasm] | several | - | proP [KPN_04503] | -
PROt4pp: Na+/Proline-L symporter (periplasm) | Sodium [periplasm] + L-Proline [periplasm] → Sodium [cytosol] + L-Proline [cytosol] | several | - | putP [KPN_01042] | -

Genes: nupG, nupC, KPN_SPONT, cycA, argT, hisQ, hisM, hisP, artP, artJ, artI, artM, artQ, manZ, ptsI, manY, manX, ptsH, crr, malX, ptsG, glpF, KPN_01014, aqpZ, brnQ, aroP, lysP, metQ, metN, metI, msbA, KPN_00537, mtr, tyrP, ycdG, proP, putP